One subsystem of AGORA2 Streptococcus thermophilus LMG 18311, a genome-scale metabolic model of Streptococcus thermophilus LMG 18311, version 2.01: 3 reactions and 1 gene.

- 4-Hydroxy-benzyl alcohol + Nicotinamide adenine dinucleotide <-> 4-Hydroxybenzaldehyde (iJN746) + proton + Nicotinamide adenine dinucleotide - reduced in the cytosol. 4-hydroxy-benzyl-alcohol dehydrogenase, no gene assigned. MetaNetX MNXR80803.
- 4-Hydroxybenzaldehyde (iJN746) + Water + Nicotinamide adenine dinucleotide -> 4-hydroxybenzoate + 2 proton + Nicotinamide adenine dinucleotide - reduced in the cytosol. 4-hydroxybenzaldehyde:NAD+ oxidoreductase, no gene assigned. MetaNetX MNXR5337.
- Benzamide + Water -> benzoate + Ammonium in the cytosol. Acylamide aminohydrolase (EC 3.5.1.4), encoded by 264199.4.peg.465. MetaNetX MNXR93869.

Subsystem: Aminobenzoate degradation